Organism: Bos taurus
Category: Metabolite Pathway / Metabolic
Propagated by homology from SMP0018566

Description
A triglyceride (TG, triacylglycerol, TAG, or triacylglyceride) is an ester derived from glycerol and three fatty acids. Triglycerides are the main constituents of body fat in humans and other animals, as well as vegetable fat. They are also present in the blood to enable the bidirectional transference of adipose fat and blood glucose from the liver, and are a major component of human skin oils. (Wikipedia) De novo biosynthesis of triglycerides is also known as the phosphatidic acid pathway, and it is mainly associated with the liver and adipose tissue. All membrane-localized enzymes are coloured dark green in the image. First, dihydroxyacetone phosphate (or glycerone phosphate) from glycolysis is used by the cytosolic enzyme glycerol-3-phosphate dehydrogenase [NAD(+)] to synthesize sn-glycerol 3-phosphate. Second, the mitochondrial outer membrane enzyme glycerol-3-phosphate acyltransferase esterifies an acyl-group to the sn-1 position of sn-glycerol 3-phosphate to form 1-acyl-sn-glycerol 3-phosphate (lysophosphatidic acid or LPA). The next three steps are localized to the endoplasmic reticulum membrane. The enzyme 1-acyl-sn-glycerol-3-phosphate acyltransferase converts LPA into phosphatidic acid (1,2-diacyl-sn-glycerol 3-phosphate) by esterifying an acyl-group to the sn-2 position of the glycerol backbone. Next, magnesium-dependent phosphatidate phosphatase catalyzes the conversion of phosphatidic acid into diacylglycerol. Last, the enzyme diacylglycerol O-acyltransferase synthesizes triacylglycerol from diacylglycerol and a fatty acyl-CoA.

Proteins
Glycerol-3-phosphate dehydrogenase [NAD(+)], cytoplasmic (GPD1, Q5EA88)

Metabolites
Coenzyme A; DG(18:0/24:1(15Z)/0:0); Dihydroxyacetone phosphate; Erucoyl-CoA; Glycerol 3-phosphate; Hydrogen Ion; LysoPA(18:0/0:0); NAD; NADH; Nervonoyl-CoA; PA(18:0/24:1(15Z)); Phosphate; Stearoyl-CoA; TG(18:0/24:1(15Z)/22:1(13Z)); Water

Reactions among these elements
1. Dihydroxyacetone phosphate + NADH => Glycerol 3-phosphate + NAD; enzyme: Glycerol-3-phosphate dehydrogenase [NAD(+)], cytoplasmic (GPD1)
2. Stearoyl-CoA + Glycerol 3-phosphate => Coenzyme A + LysoPA(18:0/0:0); enzyme: Glycerol-3-phosphate acyltransferase (GNPAT), glycerol-3-phosphate acyltransferase
3. LysoPA(18:0/0:0) + Nervonoyl-CoA => Coenzyme A + PA(18:0/24:1(15Z)); enzyme: 1-Acyl-sn-glycerol-3-phosphate acyltransferase (AGPAT1)
4. PA(18:0/24:1(15Z)) + Water => DG(18:0/24:1(15Z)/0:0) + Phosphate; enzyme: Phosphatidate phosphatase
5. DG(18:0/24:1(15Z)/0:0) + Erucoyl-CoA => TG(18:0/24:1(15Z)/22:1(13Z)) + Coenzyme A; enzyme: Diacylglycerol O-acyltransferase

References
PMID 16305752, PMID 16276094, PMID 11860120, PMID 19393038, PMID 11827942, PMID 12077321

Pathway: De Novo Triacylglycerol Biosynthesis TG(18:0/24:1(15Z)/22:1(13Z)) (SMP0152375)